AGORA2 Bacteroides fragilis CL03T12C07: Sphingolipid metabolism
Organism: Bacteroides fragilis CL03T12C07
6 reactions and 56 genes.

1. N-Acetyl-D-galactosaminyl-(N-acetylneuraminyl)-D-galactosyl-D-glucosylceramide Hydrolase (AGAGGCERH)
   N-Acetyl-D-galactosaminyl-1,4-beta-N-acetylneuraminyl-2,3-alpha-D- galactosyl-1,4-beta-D-glucosylceramide + H2O <=> N-acetylneuraminate + GA2  (cytosol)
   Genes: HMPREF1067_RS14600 or HMPREF1067_RS17085 or HMPREF1067_RS14130 or WP_032532158.1 or WP_005784048.1 or WP_005785194.1 or HMPREF1067_RS13415 or HMPREF1067_RS13390 or HMPREF1067_RS14560

2. (N-Acetylneuraminyl)-D-galactosyl-D-glucosylceramide hydrolase (DGALGCH)
   beta-D-Galactosyl-1,4-beta-D-glucosylceramide + N-acetylneuraminate <=> alpha-N-acetylneuraminosyl-(2->3)-beta-D-galactosyl-(1->4)-beta-D-glucosylceramide(1-) + H2O  (cytosol)
   Genes: WP_032532158.1 or HMPREF1067_RS14600 or HMPREF1067_RS17085 or HMPREF1067_RS14130 or HMPREF1067_RS13390 or HMPREF1067_RS14560 or WP_005785194.1 or HMPREF1067_RS13415 or WP_005784048.1

3. beta-D-Galactosyl-1,4-beta-D-glucosylceramide galactohydrolase (BGBGCGH)
   beta-D-Galactosyl-1,4-beta-D-glucosylceramide + H2O <=> D-Galactose + D-glucosyl-N-acylsphingosine  (cytosol)
   Genes: HMPREF1067_RS17055 or HMPREF1067_RS17075 or HMPREF1067_RS07145 or WP_005783799.1 or HMPREF1067_RS12190 or WP_005784583.1 or HMPREF1067_RS08260 or HMPREF1067_RS15805 or WP_005786526.1 or WP_005784563.1 or WP_005786683.1 or HMPREF1067_RS16870 or HMPREF1067_RS11210 or WP_005783589.1 or HMPREF1067_RS07770 or WP_005784059.1 or HMPREF1067_RS07755 or WP_005786676.1 or WP_005784585.1 or HMPREF1067_RS15065 or HMPREF1067_RS14150 or HMPREF1067_RS15845 or WP_005789250.1 or HMPREF1067_RS15810 or WP_005785182.1 or HMPREF1067_RS14170 or HMPREF1067_RS15800 or HMPREF1067_RS15815 or WP_005785175.1 or WP_005784147.1 or HMPREF1067_RS17665 or WP_005791761.1 or WP_005786934.1 or HMPREF1067_RS14575 or WP_005791019.1 or HMPREF1067_RS15855 or WP_005784579.1 or WP_005784789.1 or HMPREF1067_RS03345 or HMPREF1067_RS20770 or HMPREF1067_RS11980 or HMPREF1067_RS18175 or WP_005789709.1

4. beta-D-Galactosyl-1,4-beta-D-glucosylceramide galactohydrolase (BGSLGCGH)
   beta-D-Galactosyl-1,4-beta-D-glucosylceramide + H2O <=> beta D-Galactose + D-glucosyl-N-acylsphingosine  (cytosol)
   Genes: HMPREF1067_RS15800 or HMPREF1067_RS15815 or HMPREF1067_RS14170 or HMPREF1067_RS15810 or WP_005789250.1 or WP_005785182.1 or WP_005791761.1 or WP_005786934.1 or WP_005785175.1 or WP_005784147.1 or HMPREF1067_RS17665 or WP_005784789.1 or HMPREF1067_RS11980 or HMPREF1067_RS03345 or HMPREF1067_RS20770 or WP_005784579.1 or WP_005791019.1 or HMPREF1067_RS15855 or HMPREF1067_RS14575 or WP_005789709.1 or HMPREF1067_RS18175 or WP_005783799.1 or HMPREF1067_RS07145 or HMPREF1067_RS17075 or HMPREF1067_RS17055 or HMPREF1067_RS08260 or WP_005786526.1 or HMPREF1067_RS15805 or HMPREF1067_RS12190 or WP_005784583.1 or HMPREF1067_RS07770 or HMPREF1067_RS11210 or WP_005783589.1 or WP_005784059.1 or WP_005786683.1 or WP_005784563.1 or HMPREF1067_RS16870 or HMPREF1067_RS14150 or HMPREF1067_RS15065 or HMPREF1067_RS15845 or HMPREF1067_RS07755 or WP_005786676.1 or WP_005784585.1

5. Sphingomyelin Phosphodiesterase (HMR_0795), EC 3.1.4.12
   H2O + sphingomyelin betaine => choline phosphate(1-) + N-acylsphingosine + H+  (cytosol)
   Genes: HMPREF1067_RS13775 or WP_005786774.1 or WP_005788679.1 or HMPREF1067_RS07555

6. Sialidase, Cytosol (Neu2) (NEU21)
   N-acetylneuraminosyl-D-galactosyl-N-acetyl-D-galactosaminyl-(N-acetylneuraminosyl)-D-galactosyl-D-glucosylceramide dianion + H2O => N-acetylneuraminate + ganglioside GM1  (cytosol)
   Genes: HMPREF1067_RS13415 or WP_005785194.1 or HMPREF1067_RS14560 or HMPREF1067_RS13390 or WP_005784048.1 or HMPREF1067_RS14130 or HMPREF1067_RS17085 or HMPREF1067_RS14600 or WP_032532158.1